1639133.19 (emmamglass/ProbioticsAndWomensHealth): Nitrogen metabolism
Organism: Citrobacter portucalensis
6 reactions and 21 genes.
The model file names no subsystems; reactions are grouped by the subsystem or pathway that their identifiers have in BiGG, VMH, KEGG or MetaCyc, so a group may be only a fragment of its pathway.
Gene identifiers with a prefix, such as pft:JBW_00800, appear to be sequence matches in KEGG and can belong to other species.

- 2 H2O + NH3 + 6 Cytochrome c3+ <=> 7 H+ + Nitrite + 6 Cytochrome c2+ in the cytosol. ammonia:ferricytochrome-c oxidoreductase (EC 1.7.2.2), encoded by pft:JBW_00800 or adg:Adeg_1893 or cpot:FOB25_09485 or hcl:NCTC13205_01274 or prag:EKN56_20175 or cyo:CD187_22175 or cpot:FOB25_09465 or dgi:Desgi_2981.
- Ethylnitronate + O2 + H+ + FMNH2 <=> H2O + FMN + Acetaldehyde + Nitrite in the cytosol. ethylnitronate:oxygen 2-oxidoreductase (nitrite-forming) (EC 1.13.12.16), encoded by llg:44548918_01433 or amij:EQM06_11510.
- 3 NADH + 4 H+ + Nitrite => NH4OH + H2O + 3 NAD in the cytosol. ammonium-hydroxide:NADP+ oxidoreductase (EC 1.7.1.4), encoded by cyo:CD187_01740 or cpot:FOB25_22185 or cpot:FOB25_13150.
- Carbamate + ATP <=> ADP + Carbamoylphosphate in the cytosol. ATP:carbamate phosphotransferase (EC 2.7.2.2), encoded by carc:NY10_818 or cpot:FOB25_15895 or cyo:CD187_20390 or haxi:HAALTHF_04080n or cyo:CD187_20385.
- N2 + 16 H2O + 16 ATP + 8 Reducedferredoxin <=> 16 ADP + 16 Phosphate + 2 NH3 + 6 H+ + 8 Oxidizedferredoxin + H2 in the cytosol. reduced ferredoxin:dinitrogen oxidoreductase (ATP-hydrolysing) (EC 1.18.6.1), encoded by mka:MK1416 or metf:CFE53_03355.
- Hydroxylamine + NADH + 2 H+ => H2O + NAD + NH3 in the cytosol. Hydroxylamine Reductase (Nadh) (EC 1.7.1.10, 1.7.99.1), encoded by cpot:FOB25_19780.

Genes: pft:JBW_00800, adg:Adeg_1893, cpot:FOB25_09485, hcl:NCTC13205_01274, prag:EKN56_20175, cyo:CD187_22175, cpot:FOB25_09465, dgi:Desgi_2981, carc:NY10_818, cpot:FOB25_15895, cyo:CD187_20390, haxi:HAALTHF_04080n, cyo:CD187_20385, llg:44548918_01433, amij:EQM06_11510, mka:MK1416, metf:CFE53_03355, cyo:CD187_01740, cpot:FOB25_22185, cpot:FOB25_13150, cpot:FOB25_19780